One subsystem of GintestinalisAssemblageBGS_B (maureencarey/paradigm), a genome-scale metabolic model of an organism or community that the file does not name: 6 reactions and 6 genes.
The model file names no subsystems; reactions are grouped by the subsystem or pathway that their identifiers have in BiGG, VMH, KEGG or MetaCyc, so a group may be only a fragment of its pathway.

reaction | equation | compartment | EC | gene rule | PMID
D-Carnitine-CoA Ligase | ATP + CoA + D-Carnitine -> ADP + D-carnitinyl-CoA + Phosphate | cytosol | - | GSB_15063-t26_1-p1 | -
Thioredoxin reductase (NADPH) | H+ + NADPH + Oxidized thioredoxin -> NADP+ + Reduced thioredoxin | cytosol | 1.6.4.5, 1.8.1.9 | GSB_9827-t26_1-p1 | -
Calcium transport via ABC system | ATP [cytosol] + Calcium [extracellular space] + H2O [cytosol] -> ADP [cytosol] + Calcium [cytosol] + H+ [cytosol] + Phosphate [cytosol] | several | 3.6.3.8 | GSB_32658-t26_1-p1 or GSB_96670-t26_1-p1 | -
Carnitine-CoA Ligase | ATP + CoA + L-Carnitine -> ADP + L-Carnitinyl-CoA + Phosphate | cytosol | - | GSB_15063-t26_1-p1 | -
Crotonobetaine-CoA Ligase | ATP + CoA + Crotonobetaine -> ADP + Crotonobetainyl-CoA + Phosphate | cytosol | - | GSB_15063-t26_1-p1 | -
ATP synthase (four protons for one ATP) | ADP [cytosol] + 4 H+ [extracellular space] + Phosphate [cytosol] -> ATP [cytosol] + H2O [cytosol] + 3 H+ [cytosol] | several | 3.6.3.14 | (GSB_12216-t26_1-p1 and GSB_7532-t26_1-p1) or GSB_12216-t26_1-p1 | -

Genes: GSB_15063-t26_1-p1, GSB_9827-t26_1-p1, GSB_32658-t26_1-p1, GSB_96670-t26_1-p1, GSB_12216-t26_1-p1, GSB_7532-t26_1-p1

Subsystem: Oxidative Phosphorylation